Terpenoid backbone biosynthesis in an organism or community that the file does not name
Subsystem of SRR9220565.asm1 (Gibbons-Lab/2021_microbiome_course_data), a genome-scale metabolic model of an organism or community that the file does not name. It holds 6 reactions and 4 genes.
The model file names no subsystems; reactions are grouped by the subsystem or pathway that their identifiers have in BiGG, VMH, KEGG or MetaCyc, so a group may be only a fragment of its pathway.

- 2-C-methyl-D-erythritol 2,4-cyclodiphosphate + Reduced ferredoxin + H+ <=> Oxidized ferredoxin + 1-hydroxy-2-methyl-2-(E)-butenyl 4-diphosphate + H2O in the cytosol. MECDPDH4E, encoded by k141_113_35.
- 1-hydroxy-2-methyl-2-(E)-butenyl 4-diphosphate + H+ + Nicotinamide adenine dinucleotide phosphate - reduced => Dimethylallyl diphosphate + H2O + Nicotinamide adenine dinucleotide phosphate in the cytosol. 1-hydroxy-2-methyl-2-(E)-butenyl 4-diphosphate reductase (dmpp) (EC 1.17.1.2), encoded by k141_43_108.
- 1-hydroxy-2-methyl-2-(E)-butenyl 4-diphosphate + H+ + Nicotinamide adenine dinucleotide phosphate - reduced => H2O + Isopentenyl diphosphate + Nicotinamide adenine dinucleotide phosphate in the cytosol. 1-hydroxy-2-methyl-2-(E)-butenyl 4-diphosphate reductase (ipdp) (EC 1.17.1.2), encoded by k141_43_108.
- Geranylgeranyl diphosphate + Isopentenyl diphosphate => All trans Pentaprenyl diphosphate + Diphosphate in the cytosol. Geranylgeranyltranstransferase (EC 2.5.1.81), encoded by k141_45_48 or k141_62_30.
- Isopentenyl diphosphate + All trans Pentaprenyl diphosphate => All trans Hexaprenyl diphosphate + Diphosphate in the cytosol. Trans pentaprenyltranstransferase (EC 2.5.1.-), encoded by k141_62_30.
- 2-C-methyl-D-erythritol 2,4-cyclodiphosphate + Nicotinamide adenine dinucleotide phosphate - reduced => 1-hydroxy-2-methyl-2-(E)-butenyl 4-diphosphate + H2O + Nicotinamide adenine dinucleotide phosphate in the cytosol. 2C-methyl-D-erythritol 2,4 cyclodiphosphate dehydratase, encoded by k141_113_35.